A KEGG organism pathway
Organism: Faucicola osloensis (Prokaryotes > Bacteria > other Gammaproteobacteria > Faucicola) (part 2 of 6)
Derived from the reference map by orthology, which does not show that the pathway is active here.

Reaction sequence 7
(6) N-Succinyl-2-L-amino-6-oxoheptanedioate <=> N-Succinyl-LL-2,6-diaminoheptanedioate. N-Succinyl-LL-2,6-diaminoheptanedioate + 2-Oxoglutarate <=> N-Succinyl-2-L-amino-6-oxoheptanedioate + L-Glutamate (R04475, EC 2.6.1.17). Catalysed by acetylornithine/N-succinyldiaminopimelate aminotransferase: AXE82_02065; N-succinyldiaminopimelate aminotransferase: AXE82_05320.
(7) N-Succinyl-LL-2,6-diaminoheptanedioate <=> LL-2,6-Diaminoheptanedioate. N-Succinyl-LL-2,6-diaminoheptanedioate + H2O <=> Succinate + LL-2,6-Diaminoheptanedioate (R02734, EC 3.5.1.18). Catalysed by succinyl-diaminopimelate desuccinylase: AXE82_01345.
(8) LL-2,6-Diaminoheptanedioate <=> meso-2,6-Diaminoheptanedioate (R02735, EC 5.1.1.7). Catalysed by diaminopimelate epimerase: AXE82_03755.
(9) meso-2,6-Diaminoheptanedioate <=> L-Lysine. meso-2,6-Diaminoheptanedioate <=> L-Lysine + CO2 (R00451, EC 4.1.1.20). Catalysed by diaminopimelate decarboxylase: AXE82_03760.

Reaction sequence 8 (genes listed for only part of it)
(1) 5-Phospho-alpha-D-ribose 1-diphosphate <=> 1-(5-Phospho-D-ribosyl)-ATP. 1-(5-Phospho-D-ribosyl)-ATP + Diphosphate <=> ATP + 5-Phospho-alpha-D-ribose 1-diphosphate (R01071, EC 2.4.2.17). Catalysed by ATP phosphoribosyltransferase: hisG (AXE82_04215); ATP phosphoribosyltransferase regulatory subunit: AXE82_00795.
(2) 1-(5-Phospho-D-ribosyl)-ATP <=> Phosphoribosyl-AMP. 1-(5-Phospho-D-ribosyl)-ATP + H2O <=> Phosphoribosyl-AMP + Diphosphate (R04035, EC 3.6.1.31). Catalysed by phosphoribosyl-AMP cyclohydrolase / phosphoribosyl-ATP pyrophosphohydrolase: AXE82_06095.
(3) Phosphoribosyl-AMP <=> 5-(5-Phospho-D-ribosylaminoformimino)-1-(5-phosphoribosyl)-imidazole-4-carboxamide. Phosphoribosyl-AMP + H2O <=> 5-(5-Phospho-D-ribosylaminoformimino)-1-(5-phosphoribosyl)-imidazole-4-carboxamide (R04037, EC 3.5.4.19). Catalysed by phosphoribosyl-AMP cyclohydrolase / phosphoribosyl-ATP pyrophosphohydrolase: AXE82_06095.
(4) 5-(5-Phospho-D-ribosylaminoformimino)-1-(5-phosphoribosyl)-imidazole-4-carboxamide <=> N-(5'-Phospho-D-1'-ribulosylformimino)-5-amino-1-(5''-phospho-D-ribosyl)-4-imidazolecarboxamide (R04640, EC 5.3.1.16). Catalysed by phosphoribosylformimino-5-aminoimidazole carboxamide ribotide isomerase: AXE82_08085.
(5) N-(5'-Phospho-D-1'-ribulosylformimino)-5-amino-1-(5''-phospho-D-ribosyl)-4-imidazolecarboxamide <=> D-erythro-1-(Imidazol-4-yl)glycerol 3-phosphate. N-(5'-Phospho-D-1'-ribulosylformimino)-5-amino-1-(5''-phospho-D-ribosyl)-4-imidazolecarboxamide + L-Glutamine <=> D-erythro-1-(Imidazol-4-yl)glycerol 3-phosphate + 1-(5'-Phosphoribosyl)-5-amino-4-imidazolecarboxamide + L-Glutamate (R04558, EC 4.3.2.10). Catalysed by imidazole glycerol-phosphate synthase subunit HisF: AXE82_08195; imidazole glycerol-phosphate synthase subunit HisH: hisH (AXE82_06890).
(6) D-erythro-1-(Imidazol-4-yl)glycerol 3-phosphate <=> 3-(Imidazol-4-yl)-2-oxopropyl phosphate. D-erythro-1-(Imidazol-4-yl)glycerol 3-phosphate <=> 3-(Imidazol-4-yl)-2-oxopropyl phosphate + H2O (R03457, EC 4.2.1.19). Catalysed by imidazoleglycerol-phosphate dehydratase: AXE82_07085.
(7) 3-(Imidazol-4-yl)-2-oxopropyl phosphate <=> L-Histidinol phosphate. L-Histidinol phosphate + 2-Oxoglutarate <=> 3-(Imidazol-4-yl)-2-oxopropyl phosphate + L-Glutamate (R03243, EC 2.6.1.9). Catalysed by histidinol-phosphate aminotransferase: AXE82_01275, AXE82_03650.
(8) L-Histidinol phosphate <=> L-Histidinol. Reaction R03013. No gene is listed for this step.
(9) L-Histidinol <=> L-Histidinal. L-Histidinol + NAD+ <=> L-Histidinal + NADH + H+ (R03012, EC 1.1.1.23). Catalysed by histidinol dehydrogenase: AXE82_04205.
(10) L-Histidinal <=> L-Histidine. L-Histidinal + H2O + NAD+ <=> L-Histidine + NADH + H+ (R01163, EC 1.1.1.23). Catalysed by histidinol dehydrogenase: AXE82_04205.

Reaction sequence 9
(1) ADP <=> dADP. dADP + Thioredoxin disulfide + H2O <=> Thioredoxin + ADP (R02017, EC 1.17.4.1). Catalysed by ribonucleoside-diphosphate reductase alpha chain: AXE82_02605; ribonucleoside-diphosphate reductase beta chain: AXE82_02460.
(2) dADP <=> dATP. ATP + dADP <=> ADP + dATP (R01137, EC 2.7.4.6). Catalysed by nucleoside-diphosphate kinase: AXE82_09330.
(3) New starting compound: GDP <=> dGDP. dGDP + Thioredoxin disulfide + H2O <=> GDP + Thioredoxin (R02019, EC 1.17.4.1). Catalysed by ribonucleoside-diphosphate reductase alpha chain: AXE82_02605; ribonucleoside-diphosphate reductase beta chain: AXE82_02460.
(4) dGDP <=> dGTP. ATP + dGDP <=> ADP + dGTP (R01857, EC 2.7.4.6). Catalysed by nucleoside-diphosphate kinase: AXE82_09330.
(5) New starting compound: CDP <=> dCDP. dCDP + Thioredoxin disulfide + H2O <=> Thioredoxin + CDP (R02024, EC 1.17.4.1). Catalysed by ribonucleoside-diphosphate reductase alpha chain: AXE82_02605; ribonucleoside-diphosphate reductase beta chain: AXE82_02460.
(6) dCDP <=> dCTP. ATP + dCDP <=> ADP + dCTP (R02326, EC 2.7.4.6). Catalysed by nucleoside-diphosphate kinase: AXE82_09330.
(7) New starting compound: UDP <=> dUDP. dUDP + Thioredoxin disulfide + H2O <=> Thioredoxin + UDP (R02018, EC 1.17.4.1). Catalysed by ribonucleoside-diphosphate reductase alpha chain: AXE82_02605; ribonucleoside-diphosphate reductase beta chain: AXE82_02460.
(8) dUDP <=> dUTP. ATP + dUDP <=> ADP + dUTP (R02331, EC 2.7.4.6). Catalysed by nucleoside-diphosphate kinase: AXE82_09330.

Reaction sequence 10
(1) L-Glutamyl-tRNA(Glu) <=> (S)-4-Amino-5-oxopentanoate. Reaction R04109 (AXE82_07535), as in step 2 of reaction sequence 6.
(2) (S)-4-Amino-5-oxopentanoate <=> 5-Aminolevulinate. Reaction R02272 (AXE82_04645), as in step 3 of reaction sequence 6.
(3) 5-Aminolevulinate <=> Porphobilinogen. Reaction R00036 (AXE82_09900), as in step 4 of reaction sequence 6.
(4) Porphobilinogen <=> Hydroxymethylbilane. Reaction R00084 (AXE82_08140), as in step 5 of reaction sequence 6.
(5) Hydroxymethylbilane <=> Uroporphyrinogen III. Reaction R03165 (AXE82_08145), as in step 6 of reaction sequence 6.
(6) Uroporphyrinogen III <=> Precorrin 2. 2 S-Adenosyl-L-methionine + Uroporphyrinogen III <=> 2 S-Adenosyl-L-homocysteine + Precorrin 2 (R03194, EC 2.1.1.107). Catalysed by uroporphyrin-III C-methyltransferase / precorrin-2 dehydrogenase / sirohydrochlorin ferrochelatase: AXE82_01645.
(7) Precorrin 2 <=> Sirohydrochlorin. Precorrin 2 + NAD+ <=> Sirohydrochlorin + NADH + H+ (R03947, EC 1.3.1.76). Catalysed by uroporphyrin-III C-methyltransferase / precorrin-2 dehydrogenase / sirohydrochlorin ferrochelatase: AXE82_01645.
(8) Sirohydrochlorin <=> Siroheme. Siroheme + 2 H+ <=> Fe2+ + Sirohydrochlorin (R02864, EC 4.99.1.4). Catalysed by uroporphyrin-III C-methyltransferase / precorrin-2 dehydrogenase / sirohydrochlorin ferrochelatase: AXE82_01645.

Reaction sequence 11
(1) GTP <=> Formamidopyrimidine nucleoside triphosphate. GTP + H2O <=> Formamidopyrimidine nucleoside triphosphate (R00428, EC 3.5.4.16). Catalysed by GTP cyclohydrolase IA: AXE82_01635.
(2) Formamidopyrimidine nucleoside triphosphate <=> 2,5-Diaminopyrimidine nucleoside triphosphate. Formamidopyrimidine nucleoside triphosphate + H2O <=> 2,5-Diaminopyrimidine nucleoside triphosphate + Formate (R05046, EC 3.5.4.16). Catalysed by GTP cyclohydrolase IA: AXE82_01635.
(3) 2,5-Diaminopyrimidine nucleoside triphosphate <=> 2,5-Diamino-6-(5'-triphosphoryl-3',4'-trihydroxy-2'-oxopentyl)-amino-4-oxopyrimidine (R05048, EC 3.5.4.16). Catalysed by GTP cyclohydrolase IA: AXE82_01635.
(4) 2,5-Diamino-6-(5'-triphosphoryl-3',4'-trihydroxy-2'-oxopentyl)-amino-4-oxopyrimidine <=> 7,8-Dihydroneopterin 3'-triphosphate. 7,8-Dihydroneopterin 3'-triphosphate + H2O <=> 2,5-Diamino-6-(5'-triphosphoryl-3',4'-trihydroxy-2'-oxopentyl)-amino-4-oxopyrimidine (R04639, EC 3.5.4.16). Catalysed by GTP cyclohydrolase IA: AXE82_01635.
(5) 7,8-Dihydroneopterin 3'-triphosphate <=> 6-Carboxy-5,6,7,8-tetrahydropterin. 7,8-Dihydroneopterin 3'-triphosphate + H2O <=> 6-Carboxy-5,6,7,8-tetrahydropterin + Acetaldehyde + Triphosphate (R09959, EC 4.1.2.50). Catalysed by 6-pyruvoyltetrahydropterin/6-carboxytetrahydropterin synthase: AXE82_10315.
(6) 6-Carboxy-5,6,7,8-tetrahydropterin <=> 7-Carboxy-7-carbaguanine. 6-Carboxy-5,6,7,8-tetrahydropterin <=> 7-Carboxy-7-carbaguanine + Ammonia (R10002, EC 4.3.99.3). Catalysed by 7-carboxy-7-deazaguanine synthase: AXE82_02355.
(7) 7-Carboxy-7-carbaguanine <=> 7-Cyano-7-carbaguanine. 2 ATP + Ammonia + 7-Carboxy-7-carbaguanine <=> 2 AMP + 2 Diphosphate + 7-Cyano-7-carbaguanine (R09978, EC 6.3.4.20). Catalysed by 7-cyano-7-deazaguanine synthase: AXE82_01755.
(8) 7-Cyano-7-carbaguanine <=> 7-Aminomethyl-7-carbaguanine. 7-Aminomethyl-7-carbaguanine + 2 NADP+ <=> 7-Cyano-7-carbaguanine + 2 NADPH + 2 H+ (R07605, EC 1.7.1.13). Catalysed by 7-cyano-7-deazaguanine reductase: AXE82_09690.

Reaction sequence 12
(1) Oxaloacetate + Propanoyl-CoA <=> 2-Methylcitrate. 2-Methylcitrate + CoA <=> Propanoyl-CoA + Oxaloacetate + H2O (R00931, EC 2.3.3.5). Catalysed by 2-methylcitrate synthase: AXE82_02420.
(2) 2-Methylcitrate <=> 2-Methyl-trans-aconitate. 2-Methylcitrate <=> 2-Methyl-trans-aconitate + H2O (R11263, EC 4.2.1.117). Catalysed by 2-methylcitrate dehydratase (2-methyl-trans-aconitate forming): AXE82_02425.
(3) 2-Methyl-trans-aconitate <=> (Z)-But-2-ene-1,2,3-tricarboxylate (R11264, EC 5.3.3.-). Catalysed by 2-methylaconitate isomerase: AXE82_00940.
(4) (Z)-But-2-ene-1,2,3-tricarboxylate <=> (2S,3R)-3-Hydroxybutane-1,2,3-tricarboxylate. (2S,3R)-3-Hydroxybutane-1,2,3-tricarboxylate <=> (Z)-But-2-ene-1,2,3-tricarboxylate + H2O (R04425, EC 4.2.1.99). Catalysed by aconitate hydratase 2 / 2-methylisocitrate dehydratase: AXE82_02100.
(5) (2S,3R)-3-Hydroxybutane-1,2,3-tricarboxylate <=> Succinate. (2S,3R)-3-Hydroxybutane-1,2,3-tricarboxylate <=> Pyruvate + Succinate (R00409, EC 4.1.3.30). Catalysed by isocitrate/methylisocitrate lyase: AXE82_08995; methylisocitrate lyase: prpB (AXE82_02415).
(6) Succinate <=> Fumarate. Reaction R02164 (AXE82_05635, sdhB, AXE82_05645, AXE82_05640), as in step 8 of reaction sequence 3.
(7) Fumarate <=> (S)-Malate. Reaction R01082 (AXE82_09815, AXE82_08035), as in step 9 of reaction sequence 3.
(8) (S)-Malate <=> Oxaloacetate. Reaction R00342 (AXE82_03975), as in step 10 of reaction sequence 3.

Reaction sequence 13
(1) Phosphoenolpyruvate + D-Erythrose 4-phosphate <=> 2-Dehydro-3-deoxy-D-arabino-heptonate 7-phosphate. Phosphoenolpyruvate + D-Erythrose 4-phosphate + H2O <=> 2-Dehydro-3-deoxy-D-arabino-heptonate 7-phosphate + Orthophosphate (R01826, EC 2.5.1.54). Catalysed by 3-deoxy-7-phosphoheptulonate synthase: AXE82_00895.
(2) 2-Dehydro-3-deoxy-D-arabino-heptonate 7-phosphate <=> 3-Dehydroquinate. 2-Dehydro-3-deoxy-D-arabino-heptonate 7-phosphate <=> 3-Dehydroquinate + Orthophosphate (R03083, EC 4.2.3.4). Catalysed by 3-dehydroquinate synthase: AXE82_09630.
(3) 3-Dehydroquinate <=> 3-Dehydroshikimate. 3-Dehydroquinate <=> 3-Dehydroshikimate + H2O (R03084, EC 4.2.1.10). Catalysed by 3-dehydroquinate dehydratase II: AXE82_01030.
(4) 3-Dehydroshikimate <=> Shikimate. Shikimate + NADP+ <=> 3-Dehydroshikimate + NADPH + H+ (R02413, EC 1.1.1.25). Catalysed by shikimate dehydrogenase: AXE82_08610.
(5) Shikimate <=> Shikimate 3-phosphate. ATP + Shikimate <=> ADP + Shikimate 3-phosphate (R02412, EC 2.7.1.71). Catalysed by shikimate kinase: AXE82_09625.
(6) Shikimate 3-phosphate <=> 5-O-(1-Carboxyvinyl)-3-phosphoshikimate. Phosphoenolpyruvate + Shikimate 3-phosphate <=> Orthophosphate + 5-O-(1-Carboxyvinyl)-3-phosphoshikimate (R03460, EC 2.5.1.19). Catalysed by cyclohexadieny/prephenate dehydrogenase / 3-phosphoshikimate 1-carboxyvinyltransferase: AXE82_01285.
(7) 5-O-(1-Carboxyvinyl)-3-phosphoshikimate <=> Chorismate. 5-O-(1-Carboxyvinyl)-3-phosphoshikimate <=> Chorismate + Orthophosphate (R01714, EC 4.2.3.5). Catalysed by chorismate synthase: AXE82_02880.

Reaction sequence 14
(1) D-Fructose 6-phosphate <=> D-Glucosamine 6-phosphate. L-Glutamine + D-Fructose 6-phosphate <=> L-Glutamate + D-Glucosamine 6-phosphate (R00768, EC 2.6.1.16). Catalysed by glutamine---fructose-6-phosphate transaminase (isomerizing): AXE82_08285.
(2) D-Glucosamine 6-phosphate <=> alpha-D-Glucosamine 1-phosphate. alpha-D-Glucosamine 1-phosphate <=> D-Glucosamine 6-phosphate (R02060, EC 5.4.2.10). Catalysed by phosphoglucosamine mutase: glmM (AXE82_00845).
(3) alpha-D-Glucosamine 1-phosphate <=> N-Acetyl-alpha-D-glucosamine 1-phosphate. Acetyl-CoA + alpha-D-Glucosamine 1-phosphate <=> CoA + N-Acetyl-alpha-D-glucosamine 1-phosphate (R05332, EC 2.3.1.157). Catalysed by bifunctional UDP-N-acetylglucosamine pyrophosphorylase / glucosamine-1-phosphate N-acetyltransferase: glmU (AXE82_08280).
(4) N-Acetyl-alpha-D-glucosamine 1-phosphate <=> UDP-N-acetyl-alpha-D-glucosamine. UTP + N-Acetyl-alpha-D-glucosamine 1-phosphate <=> Diphosphate + UDP-N-acetyl-alpha-D-glucosamine (R00416, EC 2.7.7.23). Catalysed by bifunctional UDP-N-acetylglucosamine pyrophosphorylase / glucosamine-1-phosphate N-acetyltransferase: glmU.
(5) UDP-N-acetyl-alpha-D-glucosamine <=> UDP-N-acetyl-3-(1-carboxyvinyl)-D-glucosamine. Phosphoenolpyruvate + UDP-N-acetyl-alpha-D-glucosamine <=> UDP-N-acetyl-3-(1-carboxyvinyl)-D-glucosamine + Orthophosphate (R00660, EC 2.5.1.7). Catalysed by UDP-N-acetylglucosamine 1-carboxyvinyltransferase: AXE82_04220.
(6) UDP-N-acetyl-3-(1-carboxyvinyl)-D-glucosamine <=> UDP-N-acetylmuramate. UDP-N-acetylmuramate + NAD+ <=> UDP-N-acetyl-3-(1-carboxyvinyl)-D-glucosamine + NADH + H+ (R03191, EC 1.3.1.98). Catalysed by UDP-N-acetylmuramate dehydrogenase: AXE82_02120. Alternatively: UDP-N-acetylmuramate + NADP+ <=> UDP-N-acetyl-3-(1-carboxyvinyl)-D-glucosamine + NADPH + H+ (R03192, EC 1.3.1.98). Catalysed by UDP-N-acetylmuramate dehydrogenase: AXE82_02120.

Reaction sequence 15
(1) Chorismate <=> Anthranilate. Chorismate + Ammonia <=> Anthranilate + Pyruvate + H2O (R00985, EC 4.1.3.27). Catalysed by anthranilate synthase component I: AXE82_08930; anthranilate synthase component II: AXE82_00235, AXE82_08925. Alternatively: Chorismate + L-Glutamine <=> Anthranilate + Pyruvate + L-Glutamate (R00986, EC 4.1.3.27). Catalysed by anthranilate synthase component I: AXE82_08930; anthranilate synthase component II: AXE82_00235, AXE82_08925.
(2) Anthranilate <=> N-(5-Phospho-D-ribosyl)anthranilate. N-(5-Phospho-D-ribosyl)anthranilate + Diphosphate <=> Anthranilate + 5-Phospho-alpha-D-ribose 1-diphosphate (R01073, EC 2.4.2.18). Catalysed by anthranilate phosphoribosyltransferase: trpD (AXE82_00230).
(3) N-(5-Phospho-D-ribosyl)anthranilate <=> 1-(2-Carboxyphenylamino)-1-deoxy-D-ribulose 5-phosphate (R03509, EC 5.3.1.24). Catalysed by phosphoribosylanthranilate isomerase: AXE82_09495.
(4) 1-(2-Carboxyphenylamino)-1-deoxy-D-ribulose 5-phosphate <=> Indoleglycerol phosphate. 1-(2-Carboxyphenylamino)-1-deoxy-D-ribulose 5-phosphate <=> Indoleglycerol phosphate + CO2 + H2O (R03508, EC 4.1.1.48). Catalysed by indole-3-glycerol phosphate synthase: trpC (AXE82_00225).
(5) Indoleglycerol phosphate <=> L-Tryptophan. L-Serine + Indoleglycerol phosphate <=> L-Tryptophan + D-Glyceraldehyde 3-phosphate + H2O (R02722, EC 4.2.1.20). Catalysed by tryptophan synthase alpha chain: AXE82_09520; tryptophan synthase beta chain: AXE82_09510.

Reaction sequence 16
(1) L-Glutamate <=> N-Acetyl-L-glutamate. Acetyl-CoA + L-Glutamate <=> CoA + N-Acetyl-L-glutamate (R00259, EC 2.3.1.1). Catalysed by glutamate N-acetyltransferase / amino-acid N-acetyltransferase: argJ (AXE82_00540); amino-acid N-acetyltransferase: AXE82_06790.
(2) N-Acetyl-L-glutamate <=> N-Acetyl-L-glutamate 5-phosphate. ATP + N-Acetyl-L-glutamate <=> ADP + N-Acetyl-L-glutamate 5-phosphate (R02649, EC 2.7.2.8). Catalysed by acetylglutamate kinase: AXE82_09870.
(3) N-Acetyl-L-glutamate 5-phosphate <=> N-Acetyl-L-glutamate 5-semialdehyde. N-Acetyl-L-glutamate 5-semialdehyde + Orthophosphate + NADP+ <=> N-Acetyl-L-glutamate 5-phosphate + NADPH + H+ (R03443, EC 1.2.1.38). Catalysed by N-acetyl-gamma-glutamyl-phosphate reductase: AXE82_02695.
(4) N-Acetyl-L-glutamate 5-semialdehyde <=> N-Acetylornithine. N-Acetylornithine + 2-Oxoglutarate <=> N-Acetyl-L-glutamate 5-semialdehyde + L-Glutamate (R02283, EC 2.6.1.11). Catalysed by acetylornithine/N-succinyldiaminopimelate aminotransferase: AXE82_02065.
(5) N-Acetylornithine <=> L-Ornithine. N-Acetylornithine + H2O <=> Acetate + L-Ornithine (R00669, EC 3.5.1.16). Catalysed by acetylornithine deacetylase: AXE82_09150. Alternatively: N-Acetylornithine + L-Glutamate <=> L-Ornithine + N-Acetyl-L-glutamate (R02282, EC 2.3.1.35). Catalysed by glutamate N-acetyltransferase / amino-acid N-acetyltransferase: argJ.

Reaction sequence 17
(1) Acetyl-CoA + Oxaloacetate <=> Citrate. Reaction R00351 (gltA, AXE82_02420), as in step 1 of reaction sequence 3.
(2) Citrate <=> cis-Aconitate. Reaction R01325 (AXE82_02100), as in step 2 of reaction sequence 3.
(3) cis-Aconitate <=> Isocitrate. Reaction R01900 (AXE82_02100), as in step 2 of reaction sequence 3.
(4) Isocitrate <=> Glyoxylate. Isocitrate <=> Succinate + Glyoxylate (R00479, EC 4.1.3.1). Catalysed by isocitrate/methylisocitrate lyase: AXE82_08995.
(5) Acetyl-CoA + Glyoxylate <=> (S)-Malate. (S)-Malate + CoA <=> Acetyl-CoA + H2O + Glyoxylate (R00472, EC 2.3.3.9). Catalysed by malate synthase: AXE82_08835.
(6) (S)-Malate <=> Oxaloacetate. Reaction R00342 (AXE82_03975), as in step 10 of reaction sequence 3.

Reaction sequence 18
(1) L-Aspartate <=> 4-Phospho-L-aspartate. Reaction R00480 (AXE82_02575), as in step 1 of reaction sequence 7.
(2) 4-Phospho-L-aspartate <=> L-Aspartate 4-semialdehyde. Reaction R02291 (AXE82_10060), as in step 2 of reaction sequence 7.
(3) L-Aspartate 4-semialdehyde <=> L-Homoserine. L-Homoserine + NAD+ <=> L-Aspartate 4-semialdehyde + NADH + H+ (R01773, EC 1.1.1.3). Catalysed by homoserine dehydrogenase: AXE82_04440. Alternatively: L-Homoserine + NADP+ <=> L-Aspartate 4-semialdehyde + NADPH + H+ (R01775, EC 1.1.1.3). Catalysed by homoserine dehydrogenase: AXE82_04440.
(4) L-Homoserine <=> O-Phospho-L-homoserine. ATP + L-Homoserine <=> ADP + O-Phospho-L-homoserine (R01771, EC 2.7.1.39). Catalysed by homoserine kinase type II: AXE82_08200.
(5) O-Phospho-L-homoserine <=> L-Threonine. O-Phospho-L-homoserine + H2O <=> L-Threonine + Orthophosphate (R01466, EC 4.2.3.1). Catalysed by threonine synthase: AXE82_07300.

Reaction sequence 19
(1) Xanthine <=> Urate. Xanthine + NAD+ + H2O <=> Urate + NADH + H+ (R02103, EC 1.17.1.4). Catalysed by xanthine dehydrogenase YagR molybdenum-binding subunit: AXE82_06610; xanthine dehydrogenase YagS FAD-binding subunit: AXE82_06615; xanthine dehydrogenase small subunit: AXE82_11150; xanthine dehydrogenase large subunit: AXE82_11145; xanthine dehydrogenase YagT iron-sulfur-binding subunit: AXE82_06620.
(2) Urate <=> 5-Hydroxyisourate. Urate + NADH + H+ + Oxygen <=> 5-Hydroxyisourate + NAD+ + H2O (R09514, EC 1.14.13.113). Catalysed by FAD-dependent urate hydroxylase: AXE82_11135.
(3) 5-Hydroxyisourate <=> 5-Hydroxy-2-oxo-4-ureido-2,5-dihydro-1H-imidazole-5-carboxylate. 5-Hydroxyisourate + H2O <=> 5-Hydroxy-2-oxo-4-ureido-2,5-dihydro-1H-imidazole-5-carboxylate (R06601, EC 3.5.2.17). Catalysed by 5-hydroxyisourate hydrolase: AXE82_11125.
(4) 5-Hydroxy-2-oxo-4-ureido-2,5-dihydro-1H-imidazole-5-carboxylate <=> (S)-Allantoin. 5-Hydroxy-2-oxo-4-ureido-2,5-dihydro-1H-imidazole-5-carboxylate <=> (S)-Allantoin + CO2 (R06604, EC 4.1.1.97). Catalysed by 2-oxo-4-hydroxy-4-carboxy-5-ureidoimidazoline decarboxylase: AXE82_11130.
(5) (S)-Allantoin <=> Allantoate. (S)-Allantoin + H2O <=> Allantoate (R02425, EC 3.5.2.5). Catalysed by allantoinase: AXE82_11100.
(6) Allantoate <=> Urea. Allantoate + H2O <=> (S)-Ureidoglycolate + Urea (R02422, EC 3.5.3.4). Catalysed by allantoicase: AXE82_11105.

Reaction sequence 20
(1) UDP <=> dUDP. Reaction R02018 (AXE82_02605, AXE82_02460), as in step 7 of reaction sequence 9.
(2) dUDP <=> dUTP. Reaction R02331 (AXE82_09330), as in step 8 of reaction sequence 9.
(3) dUTP <=> dUMP. dUTP + H2O <=> dUMP + Diphosphate (R02100, EC 3.6.1.23). Catalysed by dUTP diphosphatase: AXE82_09880.
(4) dUMP <=> dTMP. dUMP + 5,10-Methylenetetrahydrofolate <=> Dihydrofolate + dTMP (R02101, EC 2.1.1.45). Catalysed by thymidylate synthase: AXE82_08185.
(5) dTMP <=> dTDP. ATP + dTMP <=> ADP + dTDP (R02094, EC 2.7.4.9). Catalysed by dTMP kinase: AXE82_08630.
(6) dTDP <=> dTTP. ATP + dTDP <=> ADP + dTTP (R02093, EC 2.7.4.6). Catalysed by nucleoside-diphosphate kinase: AXE82_09330.

Reaction sequence 21 (genes listed for only part of it)
(1) AMP <=> IMP. Reaction R00181. No gene is listed for this step.
(2) IMP <=> Inosine. IMP + H2O <=> Inosine + Orthophosphate (R01126, EC 3.1.3.5). Catalysed by 5'-nucleotidase: AXE82_06475.
(3) From the substrate of step 1: AMP <=> Adenosine. AMP + H2O <=> Adenosine + Orthophosphate (R00183, EC 3.1.3.5). Catalysed by 5'-nucleotidase: AXE82_06475.
(4) Adenosine <=> Inosine. Adenosine + H2O <=> Inosine + Ammonia (R01560, EC 3.5.4.4). Catalysed by purine-nucleoside/S-methyl-5'-thioadenosine phosphorylase / adenosine deaminase: AXE82_00945.
(5) Inosine <=> Hypoxanthine. Inosine + Orthophosphate <=> Hypoxanthine + alpha-D-Ribose 1-phosphate (R01863, EC 2.4.2.1). Catalysed by purine-nucleoside/S-methyl-5'-thioadenosine phosphorylase / adenosine deaminase: AXE82_00945; purine/pyrimidine-nucleoside phosphorylase: AXE82_00870, AXE82_05505.
(6) Hypoxanthine <=> Xanthine. Hypoxanthine + NAD+ + H2O <=> Xanthine + NADH + H+ (R01768, EC 1.17.1.4). Catalysed by xanthine dehydrogenase YagR molybdenum-binding subunit: AXE82_06610; xanthine dehydrogenase YagS FAD-binding subunit: AXE82_06615; xanthine dehydrogenase small subunit: AXE82_11150; xanthine dehydrogenase large subunit: AXE82_11145; xanthine dehydrogenase YagT iron-sulfur-binding subunit: AXE82_06620.
(7) Xanthine <=> Urate. Reaction R02103 (AXE82_06610, AXE82_06615, AXE82_11150, AXE82_11145, AXE82_06620), as in step 1 of reaction sequence 19.

Reaction sequence 22
(1) IMP <=> Xanthosine 5'-phosphate. IMP + NAD+ + H2O <=> Xanthosine 5'-phosphate + NADH + H+ (R01130, EC 1.1.1.205). Catalysed by IMP dehydrogenase: AXE82_00840.
(2) Xanthosine 5'-phosphate <=> GMP. ATP + Xanthosine 5'-phosphate + Ammonia <=> AMP + Diphosphate + GMP (R01230, EC 6.3.5.2). Catalysed by GMP synthase (glutamine-hydrolysing): guaA (AXE82_07125). Alternatively: ATP + Xanthosine 5'-phosphate + L-Glutamine + H2O <=> AMP + Diphosphate + GMP + L-Glutamate (R01231, EC 6.3.5.2). Catalysed by GMP synthase (glutamine-hydrolysing): guaA.
(3) GMP <=> GDP. ATP + GMP <=> ADP + GDP (R00332, EC 2.7.4.8). Catalysed by guanylate kinase: AXE82_10715.
(4) GDP <=> GTP. ATP + GDP <=> ADP + GTP (R00330, EC 2.7.4.6). Catalysed by nucleoside-diphosphate kinase: AXE82_09330.

Reaction sequence 23
(1) UMP <=> UDP. ATP + UMP <=> ADP + UDP (R00158, EC 2.7.4.22). Catalysed by uridylate kinase: AXE82_00650.
(2) UDP <=> UTP. ATP + UDP <=> ADP + UTP (R00156, EC 2.7.4.6). Catalysed by nucleoside-diphosphate kinase: AXE82_09330.
(3) UTP <=> CTP. ATP + UTP + Ammonia <=> ADP + Orthophosphate + CTP (R00571, EC 6.3.4.2). Catalysed by CTP synthase: pyrG (AXE82_08855). Alternatively: ATP + UTP + L-Glutamine + H2O <=> ADP + Orthophosphate + CTP + L-Glutamate (R00573, EC 6.3.4.2). Catalysed by CTP synthase: pyrG.
(4) CTP <=> CDP. ATP + CDP <=> ADP + CTP (R00570, EC 2.7.4.6). Catalysed by nucleoside-diphosphate kinase: AXE82_09330.

Reaction sequence 24
(1) L-Aspartate <=> Iminoaspartate. L-Aspartate + Oxygen <=> Iminoaspartate + Hydrogen peroxide (R00481, EC 1.4.3.16). Catalysed by L-aspartate oxidase: AXE82_08640.
(2) Iminoaspartate <=> Quinolinate. Quinolinate + 2 H2O + Orthophosphate <=> Iminoaspartate + Glycerone phosphate (R04292, EC 2.5.1.72). Catalysed by quinolinate synthase: AXE82_09660.
(3) Quinolinate <=> Nicotinate D-ribonucleotide. Nicotinate D-ribonucleotide + Diphosphate + CO2 <=> Quinolinate + 5-Phospho-alpha-D-ribose 1-diphosphate (R03348, EC 2.4.2.19). Catalysed by nicotinate-nucleotide pyrophosphorylase (carboxylating): AXE82_05770.
(4) Nicotinate D-ribonucleotide <=> Deamino-NAD+. ATP + Nicotinate D-ribonucleotide <=> Diphosphate + Deamino-NAD+ (R03005, EC 2.7.7.1, 2.7.7.18). Catalysed by nicotinate-nucleotide adenylyltransferase: AXE82_03780; HTH-type transcriptional regulator, transcriptional repressor of NAD biosynthesis genes: AXE82_09805; bifunctional NMN adenylyltransferase/nudix hydrolase: AXE82_05660.
(5) Deamino-NAD+ <=> NAD+. ATP + Deamino-NAD+ + L-Glutamine + H2O <=> AMP + Diphosphate + NAD+ + L-Glutamate (R00257, EC 6.3.5.1). Catalysed by NAD+ synthase (glutamine-hydrolysing): AXE82_09125.

Reaction sequence 25
(1) L-Valine <=> 3-Methyl-2-oxobutanoic acid. Reaction R01214 (AXE82_00310), as in step 5 of reaction sequence 4.
(2) 3-Methyl-2-oxobutanoic acid <=> 2-Dehydropantoate. 5,10-Methylenetetrahydrofolate + 3-Methyl-2-oxobutanoic acid + H2O <=> Tetrahydrofolate + 2-Dehydropantoate (R01226, EC 2.1.2.11). Catalysed by 3-methyl-2-oxobutanoate hydroxymethyltransferase: panB (AXE82_07565).
(3) 2-Dehydropantoate <=> (R)-Pantoate. (R)-Pantoate + NADP+ <=> 2-Dehydropantoate + NADPH + H+ (R02472, EC 1.1.1.169). Catalysed by 2-dehydropantoate 2-reductase: AXE82_08955.
(4) New starting compound: L-Aspartate <=> beta-Alanine. L-Aspartate <=> beta-Alanine + CO2 (R00489, EC 4.1.1.11). Catalysed by aspartate 1-decarboxylase: AXE82_06250.
(5) (R)-Pantoate + beta-Alanine <=> Pantothenate. ATP + (R)-Pantoate + beta-Alanine <=> AMP + Diphosphate + Pantothenate (R02473, EC 6.3.2.1). Catalysed by pantoate--beta-alanine ligase: panC (AXE82_07560).

Reaction sequence 26
(1) D-Fructose 6-phosphate + D-Glyceraldehyde 3-phosphate <=> D-Erythrose 4-phosphate + D-Xylulose 5-phosphate (R01067, EC 2.2.1.1). Catalysed by transketolase: AXE82_00970.
(2) D-Erythrose 4-phosphate + D-Fructose 6-phosphate <=> Sedoheptulose 7-phosphate + D-Glyceraldehyde 3-phosphate. Sedoheptulose 7-phosphate + D-Glyceraldehyde 3-phosphate <=> D-Erythrose 4-phosphate + D-Fructose 6-phosphate (R08575, EC 2.2.1.2). Catalysed by transaldolase: AXE82_01265.
(3) Sedoheptulose 7-phosphate + D-Glyceraldehyde 3-phosphate <=> D-Ribose 5-phosphate + D-Xylulose 5-phosphate (R01641, EC 2.2.1.1). Catalysed by transketolase: AXE82_00970.
(4) D-Xylulose 5-phosphate <=> D-Ribulose 5-phosphate. D-Ribulose 5-phosphate <=> D-Xylulose 5-phosphate (R01529, EC 5.1.3.1). Catalysed by ribulose-phosphate 3-epimerase: AXE82_10070.
(5) D-Ribulose 5-phosphate <=> D-Ribose 5-phosphate. D-Ribose 5-phosphate <=> D-Ribulose 5-phosphate (R01056, EC 5.3.1.6). Catalysed by ribose 5-phosphate isomerase A: AXE82_00295.

Reaction sequence 27
(1) Pantothenate <=> D-4'-Phosphopantothenate. ATP + Pantothenate <=> ADP + D-4'-Phosphopantothenate (R03018, EC 2.7.1.33). Catalysed by type III pantothenate kinase: AXE82_04180.
(2) D-4'-Phosphopantothenate <=> (R)-4'-Phosphopantothenoyl-L-cysteine. CTP + D-4'-Phosphopantothenate + L-Cysteine <=> CMP + Diphosphate + (R)-4'-Phosphopantothenoyl-L-cysteine (R04231, EC 6.3.2.5). Catalysed by phosphopantothenoylcysteine decarboxylase / phosphopantothenate---cysteine ligase: AXE82_04245.
(3) (R)-4'-Phosphopantothenoyl-L-cysteine <=> Pantetheine 4'-phosphate. (R)-4'-Phosphopantothenoyl-L-cysteine <=> Pantetheine 4'-phosphate + CO2 (R03269, EC 4.1.1.36). Catalysed by phosphopantothenoylcysteine decarboxylase / phosphopantothenate---cysteine ligase: AXE82_04245.
(4) Pantetheine 4'-phosphate <=> Dephospho-CoA. ATP + Pantetheine 4'-phosphate <=> Diphosphate + Dephospho-CoA (R03035, EC 2.7.7.3). Catalysed by pantetheine-phosphate adenylyltransferase: AXE82_09845.
(5) Dephospho-CoA <=> CoA. ATP + Dephospho-CoA <=> ADP + CoA (R00130, EC 2.7.1.24). Catalysed by dephospho-CoA kinase: coaE (AXE82_05670).

Reaction sequence 28
(1) Pimeloyl-[acyl-carrier protein] <=> 8-Amino-7-oxononanoate. Pimeloyl-[acyl-carrier protein] + L-Alanine <=> 8-Amino-7-oxononanoate + Acyl-carrier protein + CO2 (R10124, EC 2.3.1.47). Catalysed by 8-amino-7-oxononanoate synthase: AXE82_05475.
(2) New starting compound: Pimeloyl-CoA <=> 8-Amino-7-oxononanoate. Pimeloyl-CoA + L-Alanine <=> 8-Amino-7-oxononanoate + CoA + CO2 (R03210, EC 2.3.1.47). Catalysed by 8-amino-7-oxononanoate synthase: AXE82_05475.
(3) 8-Amino-7-oxononanoate <=> 7,8-Diaminononanoate. S-Adenosyl-L-methionine + 8-Amino-7-oxononanoate <=> S-Adenosyl-4-methylthio-2-oxobutanoate + 7,8-Diaminononanoate (R03231, EC 2.6.1.62). Catalysed by adenosylmethionine---8-amino-7-oxononanoate aminotransferase: AXE82_00035.
(4) 7,8-Diaminononanoate <=> Dethiobiotin. ATP + 7,8-Diaminononanoate + CO2 <=> ADP + Orthophosphate + Dethiobiotin (R03182, EC 6.3.3.3). Catalysed by dethiobiotin synthetase: AXE82_08960.
(5) Dethiobiotin <=> Biotin. Dethiobiotin + Sulfur donor + 2 S-Adenosyl-L-methionine + 2 e- + 2 H+ <=> Biotin + 2 L-Methionine + 2 5'-Deoxyadenosine (R01078, EC 2.8.1.6). Catalysed by biotin synthase: AXE82_05470.

Reaction sequence 29
(1) GTP <=> (8S)-3',8-Cyclo-7,8-dihydroguanosine 5'-triphosphate. GTP + S-Adenosyl-L-methionine + Reduced acceptor <=> (8S)-3',8-Cyclo-7,8-dihydroguanosine 5'-triphosphate + 5'-Deoxyadenosine + L-Methionine + Acceptor (R09394, EC 4.1.99.22). Catalysed by GTP 3',8-cyclase: AXE82_06590.
(2) (8S)-3',8-Cyclo-7,8-dihydroguanosine 5'-triphosphate <=> Precursor Z. (8S)-3',8-Cyclo-7,8-dihydroguanosine 5'-triphosphate + H2O <=> Precursor Z + Diphosphate (R11372, EC 4.6.1.17). Catalysed by cyclic pyranopterin monophosphate synthase: AXE82_06585.
(3) Precursor Z <=> Molybdopterin. Precursor Z + 2 Thiocarboxy-[sulfur-carrier protein] <=> Molybdopterin + 2 Sulfur-carrier protein (R09395, EC 2.8.1.12). Catalysed by molybdopterin synthase catalytic subunit: AXE82_06575.
(4) Molybdopterin <=> Adenylated molybdopterin. ATP + Molybdopterin <=> Diphosphate + Adenylated molybdopterin (R09726, EC 2.7.7.75). Catalysed by molybdopterin adenylyltransferase: AXE82_09195.
(5) Adenylated molybdopterin <=> Molybdoenzyme molybdenum cofactor. Adenylated molybdopterin + Molybdate <=> Molybdoenzyme molybdenum cofactor + AMP + H2O (R09735, EC 2.10.1.1). Catalysed by molybdopterin molybdotransferase: AXE82_06595.

Reaction sequence 30
(1) IMP <=> N6-(1,2-Dicarboxyethyl)-AMP. GTP + IMP + L-Aspartate <=> GDP + Orthophosphate + N6-(1,2-Dicarboxyethyl)-AMP (R01135, EC 6.3.4.4). Catalysed by adenylosuccinate synthase: AXE82_00800.
(2) N6-(1,2-Dicarboxyethyl)-AMP <=> AMP. N6-(1,2-Dicarboxyethyl)-AMP <=> Fumarate + AMP (R01083, EC 4.3.2.2). Catalysed by adenylosuccinate lyase: AXE82_02360.
(3) AMP <=> ADP. ATP + AMP <=> 2 ADP (R00127, EC 2.7.4.3). Catalysed by adenylate kinase: AXE82_02165.
(4) ADP <=> ATP. ATP + NDP <=> ADP + Nucleoside triphosphate (R00331, EC 2.7.4.6). Catalysed by nucleoside-diphosphate kinase: AXE82_09330.

Reaction sequence 31
(1) D-Ribulose 5-phosphate <=> D-Arabinose 5-phosphate. D-Arabinose 5-phosphate <=> D-Ribulose 5-phosphate (R01530, EC 5.3.1.13). Catalysed by arabinose-5-phosphate isomerase: AXE82_10340.

Name of this pathway: Metabolic pathways - Faucicola osloensis
KEGG pathway mos01100
